One subsystem of Enterococcus faecium 504 (maitevs/proyecto_redes), a genome-scale metabolic model of Enterococcus faecium 504: 4 reactions and 4 genes.
The model file names no subsystems; reactions are grouped by the subsystem or pathway that their identifiers have in BiGG, VMH, KEGG or MetaCyc, so a group may be only a fragment of its pathway.

- L-Aspartate 4-semialdehyde + Nicotinamide adenine dinucleotide phosphate + Hydrogenphosphate ⇌ 4-Phospho-L-aspartate + Proton + Nicotinamide adenine dinucleotide phosphate - reduced in the cytosol. Aspartate-semialdehyde dehydrogenase (EC 1.2.1.11), encoded by 1134805.3.2501_2.peg.
- L-aspartate + ATP-energy ⇌ 4-Phospho-L-aspartate + ADP in the cytosol. Aspartate kinase (EC 2.7.2.4), encoded by 1134805.3.2500.peg.
- LL-2,6-Diaminoheptanedioate ⇌ Meso-2,6-Diaminoheptanedioate in the cytosol. Diaminopimelate Epimerase (EC 5.1.1.7), encoded by WP_002319318.1 or HMPREF1347_RS15505.
- Proton + L-lysine → 1,5-Diaminopentane + Carbon dioxide in the cytosol. Lysine decarboxylase (EC 4.1.1.18), no gene assigned.

Subsystem: Threonine and Lysine Metabolism